Pathway: Pentose and glucuronate interconversions - Stenotrophomonas sp. SBJS02
KEGG pathway stej00040
Organism: Stenotrophomonas sp. SBJS02 (Prokaryotes > Bacteria > other Gammaproteobacteria > Stenotrophomonas)
Derived from the reference map by orthology, which does not show that the pathway is active here.
Class: Metabolism > Carbohydrate metabolism

## Reactions
- D-Glucose 1-phosphate => UDP-glucose. UTP + D-Glucose 1-phosphate <=> Diphosphate + UDP-glucose (R00289, EC 2.7.7.9). Catalysed by UTP--glucose-1-phosphate uridylyltransferase: galU (FQS62_009345).
- D-Ribulose 5-phosphate <=> D-Xylulose 5-phosphate (R01529, EC 5.1.3.1). Catalysed by ribulose-phosphate 3-epimerase: rpe (FQS62_020370).
